One subsystem of 1759399.3 (emmamglass/PATHGENN), a genome-scale metabolic model of Streptococcus sp. A12: 3 reactions and 3 genes.
The model file names no subsystems; reactions are grouped by the subsystem or pathway that their identifiers have in BiGG, VMH, KEGG or MetaCyc, so a group may be only a fragment of its pathway.
The model names genes by KEGG entries, such as stra:ATM98_05190. These are probably homologs, not this organism's own genes.

- 6-O-phosphonato-beta-D-fructofuranose + Phosphate -> D-Erythrose4-phosphate + H2O + Acetylphosphate in the cytosol. D-fructose-6-phosphate D-erythrose-4-phosphate-lyase (adding phosphate, acetyl-phosphate-forming) (EC 4.1.2.22), encoded by stra:ATM98_05190.
- D-fructose-6-phosphate + Glyceraldehyde3-phosphate <-> D-Xylulose5-phosphate + D-Erythrose4-phosphate in the cytosol. Transketolase, Putative (EC 2.2.1.1), encoded by apv:Apar_0129.
- Glycerone-phosphate + D-Erythrose4-phosphate <-> Sedoheptulose 1,7-bisphosphate in the cytosol. Sedoheptulose 1,7-Bisphosphate D-Glyceraldehyde-3-Phosphate-Lyase (EC 4.1.2.-, 4.1.2.13), encoded by stra:ATM98_08420.

Genes: stra:ATM98_05190, apv:Apar_0129, stra:ATM98_08420

Subsystem: Carbon fixation in photosynthetic organisms